Reactions with no subsystem in uncultured Blautia sp ERR1022472
Subsystem of AGORA2 uncultured Blautia sp ERR1022472, a genome-scale metabolic model of uncultured Blautia sp ERR1022472, version 2.01. It holds 7 reactions and 12 genes.

reaction | equation | compartment | EC | gene rule | PMID
ATP synthase (four protons for one ATP) | ADP [cytosol] + 4 H+ [extracellular space] + phosphate [cytosol] <=> ATP [cytosol] + H2O [cytosol] + 3 H+ [cytosol] | several | 3.6.3.14 | uncultured_Blautia_sp_ERR1022472.RAST.CDS.3115 or (uncultured_Blautia_sp_ERR1022472.RAST.CDS.3112 and uncultured_Blautia_sp_ERR1022472.RAST.CDS.3108 and (uncultured_Blautia_sp_ERR1022472.RAST.CDS.3117 or uncultured_Blautia_sp_ERR1022472.RAST.CDS.3116) and uncultured_Blautia_sp_ERR1022472.RAST.CDS.3111 and uncultured_Blautia_sp_ERR1022472.RAST.CDS.3109 and uncultured_Blautia_sp_ERR1022472.RAST.CDS.3110) or uncultured_Blautia_sp_ERR1022472.RAST.CDS.3114 or uncultured_Blautia_sp_ERR1022472.RAST.CDS.3113 | -
NADH dehydrogenase (menaquinone-8 & 0 protons) | H+ + Menaquinone 8 + NADH => Menaquinol 8 + NAD+ | cytosol | 1.6.5.3 | uncultured_Blautia_sp_ERR1022472.RAST.CDS.274 | -
NADH dehydrogenase (ubiquinone-8 ) | H+ + NADH + Ubiquinone-8 => NAD+ + Ubiquinol-8 | cytosol | 1.6.5.3 | uncultured_Blautia_sp_ERR1022472.RAST.CDS.274 | -
NADH dehydrogenase (demethylmenaquinone-8 & 0 protons) | 2-Demethylmenaquinone 8 + H+ + NADH => 2-Demethylmenaquinol 8 + NAD+ | cytosol | 1.6.5.3 | uncultured_Blautia_sp_ERR1022472.RAST.CDS.274 | -
polyphosphate kinase | ATP + Diphosphate => ADP + triphosphate(5-) | cytosol | - | uncultured_Blautia_sp_ERR1022472.RAST.CDS.2317 | -
polyphosphate kinase | ATP + phosphate <=> ADP + Diphosphate | cytosol | - | uncultured_Blautia_sp_ERR1022472.RAST.CDS.2317 | -
bio1 | 0.0071953 10-Formyltetrahydrofolate + 0.0071953 2-Demethylmenaquinone 8 + 0.0071953 5-Methyltetrahydrofolate + 0.0071953 acyl carrier protein + 0.0030956 Peptidoglycan polymer (n subunits) + 0.0071953 Adenosylcobalamin + 0.26756 L-alanine + 0.0071953 S-Adenosyl-L-methionine + 0.1934 L-arginine + 0.14833 L-asparagine + 0.14833 L-aspartate + 41.2914 ATP + 0.0071953 Biotin + 0.0071953 calcium(2+) + 0.0071953 Chloride + 0.025117 cardiolipin (tetraoctadecanoyl, n-C18:0) + 0.0071953 CoA + 0.0071953 Co2+ + 0.026124 CTP + 0.0071953 Cu2+ + 0.056954 L-cysteine + 0.015412 dATP + 0.011463 dCTP + 0.011463 dGTP + DNA replication + 0.015412 dTTP + 0.0071953 FAD + 0.0071953 Fe2+ + 0.0071953 Fe3+ + 0.0071953 FMN + 0.261 L-glutamine + 0.261 L-glutamate + 0.40933 Glycine + 0.0030956 glycerol teichoic acid (n=45), linked, unsubstituted + 0.0030956 glycerol teichoic acid (n=45), linked, D-ala substituted + 0.0030956 glycerol teichoic acid (n=45), linked, glucose substituted + 0.0071953 Reduced glutathione + 0.042403 GTP + 41.257 H+ + 0.081948 L-histidine + 0.27043 L-isoleucine + 0.0071953 potassium + 0.34746 L-leucine + 0.3237 L-lysine + 0.1135 L-methionine + 0.0071953 magnesium + 0.0071953 Mn2+ + 0.0071953 Menaquinone 8 + 0.0071953 NAD+ + 0.0071953 NADP+ + 0.025117 phosphatidylethanolamine (dioctadecanoyl, n-C18:0) + 0.025117 Phosphatidylglycerol (dioctadecanoyl, n-C18:0) + 0.17619 L-phenylalanine + 0.0071953 Protoheme + 0.16103 L-proline + Protein biosynthesis + 0.0071953 Putrescine + 0.0071953 Pyridoxal 5-phosphate + 0.0071953 Ubiquinone-8 + 0.0071953 Riboflavin + RNA transcription + 0.21675 L-serine + 0.0071953 Siroheme + 0.0071953 sulfate + 0.0071953 Spermidine + 0.0030956 Stearoyllipoteichoic acid (n=24), linked, unsubstituted + 0.0030956 Stearoyllipoteichoic acid (n=24), linked, N-acetyl-D-glucosamine + 0.0030956 Stearoyllipoteichoic acid (n=24), linked, D-alanine substituted + 0.0030956 Stearoyllipoteichoic acid (n=24), linked, glucose substituted + 0.0030956 minor teichoic acid (acetylgalactosamine glucose phosphate, n=30) + 0.001806 teichuronic acid (GlcA + GalNac, 45 repeating unit) + 0.0071953 5,6,7,8-Tetrahydrofolate + 0.0071953 Thiamine diphosphate + 0.18684 L-threonine + 0.054496 L-tryptophan + 0.11104 L-tyrosine + 0.0071953 UDP-N-acetyl-alpha-D-glucosamine(2-) + 0.0030956 Undecaprenyl diphosphate + 0.001806 UDP-D-glucuronate + 0.028225 UTP + 0.30772 L-valine + 0.0071953 Zinc => 0.012382 Peptidoglycan polymer (n-1 subunits) + 41.257 ADP + 0.0071953 apoprotein + Produced biomass + 0.0071953 Cobinamide + 0.0071953 5,6-Dimethylbenzimidazole + 45.354 H2O + 41.2498 phosphate + 0.1849 Diphosphate | cytosol | - | - | -